One subsystem of Mus musculus (BaloniLab/iMiceBrain), a genome-scale metabolic model of Mus musculus: 237 reactions and 37 genes (part 1 of 2).

- NADP+ + 4Alpha-Methylzymosterol-4-Carboxylate -> H+ + NADPH + 3-Keto-4-Methylzymosterol + CO2 in the endoplasmic_reticulum. C-3 sterol dehydrogenase (4-methylzymosterol), encoded by Nsdhl. MetaNetX MNXR95038.
- NADP+ + 3-Keto-4-Methylzymosterol + Oxygen -> H+ + NADPH + CO2 + Zymosterol Intermediate 2 in the endoplasmic_reticulum. C-4 methyl sterol oxidase, encoded by Nsdhl. MetaNetX MNXR96419.
- H+ + NADPH + Zymosterol Intermediate 2 -> NADP+ + Zymosterol in the endoplasmic_reticulum. C-3 sterol keto reductase (zymosterol), encoded by Hsd17b4. MetaNetX MNXR96413.
- Zymosterol + FADH2 -> FAD + Cholesta-8(9)-En-3Beta-Ol in the endoplasmic_reticulum. 24-dehydrocholesterol reductase [Precursor], encoded by Dhcr24. MetaNetX MNXR97380.
- Cholesta-8(9)-En-3Beta-Ol -> 5Alpha-Cholest-7-En-3Beta-Ol in the endoplasmic_reticulum. 3-beta-hydroxysteroid-delta(8),delta(7)-isomerase (EC 5.3.3.5), encoded by Ebp. MetaNetX MNXR96687.
- H+ + NADPH + Oxygen + 5Alpha-Cholest-7-En-3Beta-Ol -> Cholesta-5,7-Dien-3Beta-Ol + NADP+ + 2 H2O in the endoplasmic_reticulum. Lathosterol oxidase (EC 1.14.21.6), encoded by Sc5d or Cyp7a1. MetaNetX MNXR101245.
- Cholesta-5,7-Dien-3Beta-Ol + H+ + NADPH -> NADP+ + Cholesterol in the endoplasmic_reticulum. 7-dehydrocholesterol reductase (EC 1.3.1.21), encoded by Dhcr7. MetaNetX MNXR97384.
- Cholesterol + Lauroyl Coenzyme A -> CoA + Cholest-5-En-3Beta-Yl Dodecanoate in the endoplasmic_reticulum. Acyl Coenzyme A:Cholesterol O-Acyltransferase, encoded by Soat1 or Soat2.
- H2O + Cholest-5-En-3Beta-Yl Dodecanoate -> H+ + Cholesterol + Dodecanoic Acid in the endoplasmic_reticulum. Steryl-Ester Acylhydrolase, encoded by Lipa or Cel.
- Cholesterol + Tridecanoyl Coenzyme A -> CoA + Cholesterol-Ester-Tridec in the endoplasmic_reticulum. Acyl Coenzyme A:Cholesterol O-Acyltransferase, encoded by Soat1 or Soat2.
- H2O + Cholesterol-Ester-Tridec -> H+ + Cholesterol + Tridecanoic Acid in the endoplasmic_reticulum. Steryl-Ester Acylhydrolase, encoded by Lipa or Cel.
- Cholesterol + Myristoyl Coenzyme A -> CoA + Cholest-5-En-3Beta-Yl Tetradecanoate in the endoplasmic_reticulum. Acyl Coenzyme A:Cholesterol O-Acyltransferase, encoded by Soat1 or Soat2.
- H2O + Cholest-5-En-3Beta-Yl Tetradecanoate -> H+ + Cholesterol + Tetradecanoic Acid in the endoplasmic_reticulum. Steryl-Ester Acylhydrolase, encoded by Lipa or Cel.
- Cholesterol + 9E-Tetradecenoyl Coenzyme A -> CoA + Cholest-5-En-3B-Yl (9Z-Tetradecenoate) in the endoplasmic_reticulum. Acyl Coenzyme A:Cholesterol O-Acyltransferase, encoded by Soat1 or Soat2.
- H2O + Cholest-5-En-3B-Yl (9Z-Tetradecenoate) -> H+ + Cholesterol + 9E-Tetradecenoic Acid (N-C14:1) in the endoplasmic_reticulum. Steryl-Ester Acylhydrolase, encoded by Lipa or Cel.
- Cholesterol + Cis-Myrist-7-Enoyl Coenzyme A -> CoA + Cholesterol-Ester-7-Tetrade in the endoplasmic_reticulum. Acyl Coenzyme A:Cholesterol O-Acyltransferase, encoded by Soat1 or Soat2.
- H2O + Cholesterol-Ester-7-Tetrade -> H+ + Cholesterol + 7Z-Tetradecenoic Acid in the endoplasmic_reticulum. Steryl-Ester Acylhydrolase, encoded by Lipa or Cel.
- Cholesterol + 5Z-Tetradecenoyl Coenzyme A -> CoA + Cholesterol-Ester-5-Tetra in the endoplasmic_reticulum. Acyl Coenzyme A:Cholesterol O-Acyltransferase, encoded by Soat1 or Soat2.
- H2O + Cholesterol-Ester-5-Tetra -> H+ + Cholesterol + 5Z-Tetradecenoic Acid in the endoplasmic_reticulum. Steryl-Ester Acylhydrolase, encoded by Lipa or Cel.
- Cholesterol + Pentadecanoyl Coenzyme A -> CoA + Cholest-5-En-3B-Yl (Pentadecanoate) in the endoplasmic_reticulum. Acyl Coenzyme A:Cholesterol O-Acyltransferase, encoded by Soat1 or Soat2.
- H2O + Cholest-5-En-3B-Yl (Pentadecanoate) -> H+ + Cholesterol + Pentadecanoic Acid in the endoplasmic_reticulum. Steryl-Ester Acylhydrolase, encoded by Lipa or Cel.
- Cholesterol + 7Z-Hexadecenoyl Coenzyme A -> CoA + Cholesterol-Ester-7-Hexa in the endoplasmic_reticulum. Acyl Coenzyme A:Cholesterol O-Acyltransferase, encoded by Soat1 or Soat2.
- H2O + Cholesterol-Ester-7-Hexa -> H+ + Cholesterol + 7Z-Hexadecenoic Acid in the endoplasmic_reticulum. Steryl-Ester Acylhydrolase, encoded by Lipa or Cel.
- Cholesterol + Heptadecanoyl Coenzyme A -> CoA + Cholest-5-En-3B-Yl (Heptadecanoate) in the endoplasmic_reticulum. Acyl Coenzyme A:Cholesterol O-Acyltransferase, encoded by Soat1 or Soat2.
- H2O + Cholest-5-En-3B-Yl (Heptadecanoate) -> H+ + Cholesterol + Margaric Acid in the endoplasmic_reticulum. Steryl-Ester Acylhydrolase, encoded by Lipa or Cel.
- Cholesterol + 10Z-Heptadecenoyl Coenzyme A -> CoA + Cholest-5-En-3B-Yl (9Z-Heptadecenoate) in the endoplasmic_reticulum. Acyl Coenzyme A:Cholesterol O-Acyltransferase, encoded by Soat1 or Soat2.
- H2O + Cholest-5-En-3B-Yl (9Z-Heptadecenoate) -> H+ + Cholesterol + 10Z-Heptadecenoic Acid in the endoplasmic_reticulum. Steryl-Ester Acylhydrolase, encoded by Lipa or Cel.
- Cholesterol + 9Z-Heptadecenoyl Coenzyme A -> CoA + Cholesterol-Ester-9-Heptade in the endoplasmic_reticulum. Acyl Coenzyme A:Cholesterol O-Acyltransferase, encoded by Soat1 or Soat2.
- H2O + Cholesterol-Ester-9-Heptade -> H+ + Cholesterol + 9Z-Heptadecenoic Acid in the endoplasmic_reticulum. Steryl-Ester Acylhydrolase, encoded by Lipa or Cel.
- Cholesterol + 13Z-Octadecenoyl Coenzyme A -> CoA + Cholesterol-Ester-13-Octade in the endoplasmic_reticulum. Acyl Coenzyme A:Cholesterol O-Acyltransferase, encoded by Soat1 or Soat2.
- H2O + Cholesterol-Ester-13-Octade -> H+ + Cholesterol + 13Z-Octadecenoic Acid in the endoplasmic_reticulum. Steryl-Ester Acylhydrolase, encoded by Lipa or Cel.
- Cholesterol + 11Z-Octadecenoyl Coenzyme A -> CoA + Cholesterol-Ester-Cis-Vac in the endoplasmic_reticulum. Acyl Coenzyme A:Cholesterol O-Acyltransferase, encoded by Soat1 or Soat2.
- H2O + Cholesterol-Ester-Cis-Vac -> H+ + Cholesterol + Vaccenic Acid in the endoplasmic_reticulum. Steryl-Ester Acylhydrolase, encoded by Lipa or Cel.
- Cholesterol + 9E-Octadecenoic Acid -> CoA + Cholesterol-Ester-9-Octa in the endoplasmic_reticulum. Acyl Coenzyme A:Cholesterol O-Acyltransferase, encoded by Soat1 or Soat2.
- H2O + Cholesterol-Ester-9-Octa -> H+ + Cholesterol + (9E)-Octadecenoic Acid in the endoplasmic_reticulum. Steryl-Ester Acylhydrolase, encoded by Lipa or Cel.
- Cholesterol + (6Z,9Z)-Octadecadienoyl Coenzyme A -> CoA + Cholesterol-Ester-6,9-Octa in the endoplasmic_reticulum. Acyl Coenzyme A:Cholesterol O-Acyltransferase, encoded by Soat1 or Soat2.
- H2O + Cholesterol-Ester-6,9-Octa -> H+ + Cholesterol + Linoelaidic Acid (All Trans C18:2) in the endoplasmic_reticulum. Steryl-Ester Acylhydrolase, encoded by Lipa or Cel.
- Cholesterol + Nonadecanoyl Coenzyme A -> CoA + Cholest-5-En-3Beta-Yl Nonadecanoate in the endoplasmic_reticulum. Acyl Coenzyme A:Cholesterol O-Acyltransferase, encoded by Soat1 or Soat2.
- H2O + Cholest-5-En-3Beta-Yl Nonadecanoate -> H+ + Cholesterol + Nonadecanoic Acid in the endoplasmic_reticulum. Steryl-Ester Acylhydrolase, encoded by Lipa or Cel.
- Cholesterol + Arachidoyl Coenzyme A -> CoA + Cholest-5-En-3Beta-Yl Eicosanoate in the endoplasmic_reticulum. Acyl Coenzyme A:Cholesterol O-Acyltransferase, encoded by Soat1 or Soat2.
- H2O + Cholest-5-En-3Beta-Yl Eicosanoate -> H+ + Cholesterol + Arachidic Acid in the endoplasmic_reticulum. Steryl-Ester Acylhydrolase, encoded by Lipa or Cel.
- Cholesterol + 13Z-Eicosenoyl Coenzyme A -> CoA + Cholesterol-Ester-13-Eicose in the endoplasmic_reticulum. Acyl Coenzyme A:Cholesterol O-Acyltransferase, encoded by Soat1 or Soat2.
- H2O + Cholesterol-Ester-13-Eicose -> H+ + Cholesterol + 13Z-Eicosenoic Acid in the endoplasmic_reticulum. Steryl-Ester Acylhydrolase, encoded by Lipa or Cel.
- Cholesterol + 11Z-Eicosenoyl Coenzyme A -> CoA + Cholest-5-En-3Beta-Yl (11Z-Eicosenoate) in the endoplasmic_reticulum. Acyl Coenzyme A:Cholesterol O-Acyltransferase, encoded by Soat1 or Soat2.
- H2O + Cholest-5-En-3Beta-Yl (11Z-Eicosenoate) -> H+ + Cholesterol + 11-Cis-Eicosenoate in the endoplasmic_reticulum. Steryl-Ester Acylhydrolase, encoded by Lipa or Cel.
- Cholesterol + 9Z-Eicosenoyl Coenzyme A -> CoA + Cholesterol-Ester-9-Eicose in the endoplasmic_reticulum. Acyl Coenzyme A:Cholesterol O-Acyltransferase, encoded by Soat1 or Soat2.
- H2O + Cholesterol-Ester-9-Eicose -> H+ + Cholesterol + 9Z-Eicosenoic Acid in the endoplasmic_reticulum. Steryl-Ester Acylhydrolase, encoded by Lipa or Cel.
- Cholesterol + 8Z,11Z-Eicosadienoyl Coenzyme A -> CoA + Cholesterol-Ester-8,11-Eico in the endoplasmic_reticulum. Acyl Coenzyme A:Cholesterol O-Acyltransferase, encoded by Soat1 or Soat2.
- H2O + Cholesterol-Ester-8,11-Eico -> H+ + Cholesterol + 8Z,11Z-Eicosadienoic Acid in the endoplasmic_reticulum. Steryl-Ester Acylhydrolase, encoded by Lipa or Cel.
- Cholesterol + 5Z,8Z,11Z-Eicosatrienoyl Coenzyme A -> CoA + Cholesterol-Ester-5,8,11-Eico in the endoplasmic_reticulum. Acyl Coenzyme A:Cholesterol O-Acyltransferase, encoded by Soat1 or Soat2.
- H2O + Cholesterol-Ester-5,8,11-Eico -> Cholesterol + 5Z,8Z,11Z-Eicosatrienoic Acid in the endoplasmic_reticulum. Steryl-Ester Acylhydrolase, encoded by Lipa or Cel.
- Cholesterol + Heneicosanoyl Coenzyme A -> CoA + Cholesterol-Ester-Heneico in the endoplasmic_reticulum. Acyl Coenzyme A:Cholesterol O-Acyltransferase, encoded by Soat1 or Soat2.
- H2O + Cholesterol-Ester-Heneico -> H+ + Cholesterol + Heneicosanoic Acid in the endoplasmic_reticulum. Steryl-Ester Acylhydrolase, encoded by Lipa or Cel.
- Cholesterol + Docosanoyl Coenzyme A -> CoA + Cholest-5-En-3Beta-Yl Docosanoate in the endoplasmic_reticulum. Acyl Coenzyme A:Cholesterol O-Acyltransferase, encoded by Soat1 or Soat2.
- H2O + Cholest-5-En-3Beta-Yl Docosanoate -> H+ + Cholesterol + Docosanoic Acid in the endoplasmic_reticulum. Steryl-Ester Acylhydrolase, encoded by Lipa or Cel.
- Cholesterol + Docosenoyl Coenzyme A -> CoA + Cholest-5-En-3B-Yl (13Z-Docosenoate) in the endoplasmic_reticulum. Acyl Coenzyme A:Cholesterol O-Acyltransferase, encoded by Soat1 or Soat2.
- H2O + Cholest-5-En-3B-Yl (13Z-Docosenoate) -> H+ + Cholesterol + 13-Docosenoate in the endoplasmic_reticulum. Steryl-Ester Acylhydrolase, encoded by Lipa or Cel.
- Cholesterol + 11Z-Docosenoyl Coenzyme A -> CoA + Cholesterol-Ester-11-Docose in the endoplasmic_reticulum. Acyl Coenzyme A:Cholesterol O-Acyltransferase, encoded by Soat1 or Soat2.
- H2O + Cholesterol-Ester-11-Docose -> H+ + Cholesterol + 11Z-Docosenoic Acid in the endoplasmic_reticulum. Steryl-Ester Acylhydrolase, encoded by Lipa or Cel.
- Cholesterol + Tricosanoyl Coenzyme A -> CoA + Cholesterol-Ester-Trico in the endoplasmic_reticulum. Acyl Coenzyme A:Cholesterol O-Acyltransferase, encoded by Soat1 or Soat2.
- H2O + Cholesterol-Ester-Trico -> H+ + Cholesterol + Tricosanoic Acid in the endoplasmic_reticulum. Steryl-Ester Acylhydrolase, encoded by Lipa or Cel.
- Cholesterol + Tetracosanoyl Coenzyme A -> CoA + Cholesterol-Ester-Tetraco in the endoplasmic_reticulum. Acyl Coenzyme A:Cholesterol O-Acyltransferase, encoded by Soat1 or Soat2.
- H2O + Cholesterol-Ester-Tetraco -> H+ + Cholesterol + Lignocerate in the endoplasmic_reticulum. Steryl-Ester Acylhydrolase, encoded by Lipa or Cel.
- Cholesterol + Cis-15-Tetracosenoyl Coenzyme A -> CoA + Cholest-5-En-3Beta-Yl (15Z-Tetracosenoate) in the endoplasmic_reticulum. Acyl Coenzyme A:Cholesterol O-Acyltransferase, encoded by Soat1 or Soat2.
- H2O + Cholest-5-En-3Beta-Yl (15Z-Tetracosenoate) -> H+ + Cholesterol + Nervonic Acid in the endoplasmic_reticulum. Steryl-Ester Acylhydrolase, encoded by Lipa or Cel.
- Cholesterol + Hexacosanoyl Coenzyme A -> CoA + Cholesterol-Ester-Hexacosa in the endoplasmic_reticulum. Acyl Coenzyme A:Cholesterol O-Acyltransferase, encoded by Soat1 or Soat2.
- H2O + Cholesterol-Ester-Hexacosa -> H+ + Cholesterol + Cerotic Acid in the endoplasmic_reticulum. Steryl-Ester Acylhydrolase, encoded by Lipa or Cel.
- Cholesterol + 17Z-Hexacosenoyl Coenzyme A -> CoA + Cholesterol-Ester-Hexecose in the endoplasmic_reticulum. Acyl Coenzyme A:Cholesterol O-Acyltransferase, encoded by Soat1 or Soat2.
- H2O + Cholesterol-Ester-Hexecose -> H+ + Cholesterol + 17Z-Hexacosenoic Acid in the endoplasmic_reticulum. Steryl-Ester Acylhydrolase, encoded by Lipa or Cel.
- Cholesterol + Stearidonoyl Coenzyme A -> CoA + Cholesterol-Ester-6,9,12,15-Octa in the endoplasmic_reticulum. Acyl Coenzyme A:Cholesterol O-Acyltransferase, encoded by Soat1 or Soat2.
- H2O + Cholesterol-Ester-6,9,12,15-Octa -> H+ + Cholesterol + Stearidonic Acid C18:4, N-3 in the endoplasmic_reticulum. Steryl-Ester Acylhydrolase, encoded by Lipa or Cel.
- Cholesterol + (8Z,11Z,14Z,17Z)-Eicosatetraenoyl Coenzyme A -> CoA + Cholesterol-Ester-8,11,14,17-Eico in the endoplasmic_reticulum. Acyl Coenzyme A:Cholesterol O-Acyltransferase, encoded by Soat1 or Soat2.
- H2O + Cholesterol-Ester-8,11,14,17-Eico -> H+ + Cholesterol + Omega-3-Arachidonic Acid in the endoplasmic_reticulum. Steryl-Ester Acylhydrolase, encoded by Lipa or Cel.
- Cholesterol + Eicosa-5,8,11,14,17-All-Cis-Pentaenoyl Coenzyme A -> CoA + Cholest-5-En-3Beta-Yl (5Z,8Z,11Z,14Z,17Z-Eicosapentaenoate) in the endoplasmic_reticulum. Acyl Coenzyme A:Cholesterol O-Acyltransferase, encoded by Soat1 or Soat2.
- H2O + Cholest-5-En-3Beta-Yl (5Z,8Z,11Z,14Z,17Z-Eicosapentaenoate) -> H+ + Cholesterol + Timnodonic Acid C20:5, N-3 in the endoplasmic_reticulum. Steryl-Ester Acylhydrolase, encoded by Lipa or Cel.
- Cholesterol + Docosa-7,10,13,16,19-All-Cis-Pentaenoyl Coenzyme A -> CoA + Cholest-5-En-3Beta-Yl (7Z,10Z,13Z,16Z,19Z-Docosapentaenoate) in the endoplasmic_reticulum. Acyl Coenzyme A:Cholesterol O-Acyltransferase, encoded by Soat1 or Soat2.
- H2O + Cholest-5-En-3Beta-Yl (7Z,10Z,13Z,16Z,19Z-Docosapentaenoate) -> H+ + Cholesterol + Docosapentaenoic Acid in the endoplasmic_reticulum. Steryl-Ester Acylhydrolase, encoded by Lipa or Cel.
- Cholesterol + (9Z,12Z,15Z,18Z,21Z)-Tetracosapentaenoyl Coenzyme A -> CoA + Cholesterol-Ester-9,12,15,18,21-Tetra in the endoplasmic_reticulum. Acyl Coenzyme A:Cholesterol O-Acyltransferase, encoded by Soat1 or Soat2.
- H2O + Cholesterol-Ester-9,12,15,18,21-Tetra -> H+ + Cholesterol + 9Z,12Z,15Z,18Z,21Z-Tetracosapentaenoic Acid in the endoplasmic_reticulum. Steryl-Ester Acylhydrolase, encoded by Lipa or Cel.
- Cholesterol + Tetracosa-6,9,12,15,18,21-All-Cis-Hexaenoyl Coenzyme A -> CoA + Cholesterol-Ester-6,9,12,15,18,21-Tetra in the endoplasmic_reticulum. Acyl Coenzyme A:Cholesterol O-Acyltransferase, encoded by Soat1 or Soat2.
- H2O + Cholesterol-Ester-6,9,12,15,18,21-Tetra -> H+ + Cholesterol + 6Z,9Z,12Z,15Z,18Z,21Z-Tetracosahexaenoic Acid in the endoplasmic_reticulum. Steryl-Ester Acylhydrolase, encoded by Lipa or Cel.
- Cholesterol + Cervonyl Coenzyme A -> CoA + Cholest-5-En-3Beta-Yl (4Z,7Z,10Z,13Z,16Z,19Z-Docosahexaenoate) in the endoplasmic_reticulum. Acyl Coenzyme A:Cholesterol O-Acyltransferase, encoded by Soat1 or Soat2.
- H2O + Cholest-5-En-3Beta-Yl (4Z,7Z,10Z,13Z,16Z,19Z-Docosahexaenoate) -> H+ + Cholesterol + Cervonic Acid, C22:6 N-3 in the endoplasmic_reticulum. Steryl-Ester Acylhydrolase, encoded by Lipa or Cel.
- Cholesterol + 11Z,14Z,17Z-Eicosatrienoyl Coenzyme A -> CoA + Cholesterol-Ester-11,14,17-Eico in the endoplasmic_reticulum. Acyl Coenzyme A:Cholesterol O-Acyltransferase, encoded by Soat1 or Soat2.
- H2O + Cholesterol-Ester-11,14,17-Eico -> H+ + Cholesterol + 11Z,14Z,17Z-Eicosatrienoic Acid in the endoplasmic_reticulum. Steryl-Ester Acylhydrolase, encoded by Lipa or Cel.
- Cholesterol + 13Z,16Z,19Z-Docosatrienoyl Coenzyme A -> CoA + Cholesterol-Ester-13,16,19-Doco in the endoplasmic_reticulum. Acyl Coenzyme A:Cholesterol O-Acyltransferase, encoded by Soat1 or Soat2.
- H2O + Cholesterol-Ester-13,16,19-Doco -> H+ + Cholesterol + 13Z,16Z,19Z-Docosatrienoic Acid in the endoplasmic_reticulum. Steryl-Ester Acylhydrolase, encoded by Lipa or Cel.
- Cholesterol + Dihomo-Gamma-Linolenyl Coenzyme A -> CoA + Cholest-5-En-3Beta-Yl (8Z,11Z,14Z-Eicosatrienoate) in the endoplasmic_reticulum. Acyl Coenzyme A:Cholesterol O-Acyltransferase, encoded by Soat1 or Soat2.
- H2O + Cholest-5-En-3Beta-Yl (8Z,11Z,14Z-Eicosatrienoate) -> H+ + Cholesterol + Dihomo-Gamma-Linolenate in the endoplasmic_reticulum. Steryl-Ester Acylhydrolase, encoded by Lipa or Cel.
- Cholesterol + Adrenoyl Coenzyme A -> CoA + Cholest-5-En-3Beta-Yl (7Z,10Z,13Z,16Z-Docosatetraenoate) in the endoplasmic_reticulum. Acyl Coenzyme A:Cholesterol O-Acyltransferase, encoded by Soat1 or Soat2.
- H2O + Cholest-5-En-3Beta-Yl (7Z,10Z,13Z,16Z-Docosatetraenoate) -> H+ + Cholesterol + Adrenic Acid in the endoplasmic_reticulum. Steryl-Ester Acylhydrolase, encoded by Lipa or Cel.
- Cholesterol + (9Z,12Z,15Z,18Z)-Tetracosatetraenoyl Coenzyme A -> CoA + Cholesterol-Ester-9,12,15,18-Tetraco in the endoplasmic_reticulum. Acyl Coenzyme A:Cholesterol O-Acyltransferase, encoded by Soat1 or Soat2.
- H2O + Cholesterol-Ester-9,12,15,18-Tetraco -> H+ + Cholesterol + 9Z,12Z,15Z,18Z-Tetracosatetraenoic Acid in the endoplasmic_reticulum. Steryl-Ester Acylhydrolase, encoded by Lipa or Cel.
- Cholesterol + Tetracosa-6,9,12,15,18-All-Cis-Pentaenoyl Coenzyme A -> CoA + Cholesterol-Ester-6,9,12,15,18-Tetraco in the endoplasmic_reticulum. Acyl Coenzyme A:Cholesterol O-Acyltransferase, encoded by Soat1 or Soat2.
- H2O + Cholesterol-Ester-6,9,12,15,18-Tetraco -> H+ + Cholesterol + 6Z,9Z,12Z,15Z,18Z-Tetracosapentaenoic Acid in the endoplasmic_reticulum. Steryl-Ester Acylhydrolase, encoded by Lipa or Cel.
- Cholesterol + (4Z,7Z,10Z,13Z,16Z)-Docosapentaenoyl Coenzyme A -> CoA + Cholesterol-Ester-4,7,10,13,16-Docosa in the endoplasmic_reticulum. Acyl Coenzyme A:Cholesterol O-Acyltransferase, encoded by Soat1 or Soat2.
- H2O + Cholesterol-Ester-4,7,10,13,16-Docosa -> H+ + Cholesterol + (4Z,7Z,10Z,13Z,16Z)-Docosa-4,7,10,13,16-Pentaenoic Acid in the endoplasmic_reticulum. Steryl-Ester Acylhydrolase, encoded by Lipa or Cel.
- Cholesterol + (11Z,14Z)-Icosadienoyl Coenzyme A -> CoA + Cholest-5-En-3Beta-Yl (11Z,14Z-Eicosadienoate) in the endoplasmic_reticulum. Acyl Coenzyme A:Cholesterol O-Acyltransferase, encoded by Soat1 or Soat2.
- H2O + Cholest-5-En-3Beta-Yl (11Z,14Z-Eicosadienoate) -> H+ + Cholesterol + 11Z,14Z-Eicosadienoic Acid in the endoplasmic_reticulum. Steryl-Ester Acylhydrolase, encoded by Lipa or Cel.
- Cholesterol + 13Z,16Z-Docosadienoyl Coenzyme A -> CoA + Cholest-5-En-3Beta-Yl (13Z,16Z-Docosadienoate) in the endoplasmic_reticulum. Acyl Coenzyme A:Cholesterol O-Acyltransferase, encoded by Soat1 or Soat2.
- H2O + Cholest-5-En-3Beta-Yl (13Z,16Z-Docosadienoate) -> H+ + Cholesterol + 13Z,16Z-Docosadienoic Acid in the endoplasmic_reticulum. Steryl-Ester Acylhydrolase, encoded by Lipa or Cel.
- NADP+ + 5Alpha-Cholest-7-En-3Beta-Ol <-> H+ + NADPH + 5Alpha-Cholesta-7,24-Dien-3Beta-Ol in the endoplasmic_reticulum. Lanosterol D24-reductase Biosynthesis of steroids EC:1.3.1.72, encoded by Dhcr24. MetaNetX MNXR96690.
- FADH2 + 5Alpha-Cholesta-7,24-Dien-3Beta-Ol -> FAD + 5Alpha-Cholest-7-En-3Beta-Ol in the endoplasmic_reticulum. 24-dehydrocholesterol reductase [Precursor], encoded by Dhcr24 or Cyp7a1. MetaNetX MNXR97381.
- H+ + NADPH + Oxygen + 5Alpha-Cholesta-7,24-Dien-3Beta-Ol -> NADP+ + 2 H2O + Cholesta-5,7,24-Trien-3Beta-Ol in the endoplasmic_reticulum. Lathosterol oxidase, encoded by Sc5d. MetaNetX MNXR101244.
- H+ + NADPH + Cholesta-5,7,24-Trien-3Beta-Ol -> NADP+ + Desmosterol in the endoplasmic_reticulum. 7-dehydrocholesterol reductase (EC 1.3.1.21), encoded by Dhcr7. MetaNetX MNXR97383.
- FADH2 + Desmosterol -> Cholesterol + FAD in the endoplasmic_reticulum. 24-dehydrocholesterol reductase [Precursor], encoded by Dhcr24. MetaNetX MNXR97382.
- Zymosterol -> 5Alpha-Cholesta-7,24-Dien-3Beta-Ol in the endoplasmic_reticulum. 3-beta-hydroxysteroid-delta(8),delta(7)-isomerase (EC 5.3.3.5), encoded by Ebp. MetaNetX MNXR96689.
- H+ + NADPH + Zymosterol -> NADP+ + Cholesta-8(9)-En-3Beta-Ol in the endoplasmic_reticulum. Delta24-sterol reductase Biosynthesis of steroids EC:1.3.1.72, encoded by Dhcr24. Rhea 36399, 36400; KEGG R07498; MetaNetX MNXR105284.
- 3-Keto-4-Methylzymosterol + NAD+ + Oxygen -> H+ + CO2 + NADH + Zymosterol Intermediate 2 in the endoplasmic_reticulum. C-4 methyl sterol oxidase, encoded by Msmo1 or Nsdhl. MetaNetX MNXR96420.
- 4Alpha-Methylzymosterol-4-Carboxylate + NAD+ -> H+ + 3-Keto-4-Methylzymosterol + CO2 + NADH in the endoplasmic_reticulum. C-3 sterol dehydrogenase (4-methylzymosterol) (EC 5.3.3.1), encoded by Nsdhl. MetaNetX MNXR96410.
- H2O + Acetyl Coenzyme A + Acetoacetyl Coenzyme A -> H+ + CoA + Hydroxymethylglutaryl Coenzyme A in the cytoplasm. Hydroxymethylglutaryl CoA synthase (EC 2.3.3.10), encoded by Hmgcs1. MetaNetX MNXR100660.
- 2 NADP+ + CoA + (R)-Mevalonate <-> 2 H+ + 2 NADPH + Hydroxymethylglutaryl Coenzyme A in the cytoplasm. Hydroxymethylglutaryl CoA reductase (EC 1.1.1.34), encoded by Hmgcr. MetaNetX MNXR100659.
- Hydroxymethylglutaryl Coenzyme A -> Acetyl Coenzyme A + Acetoacetate in the peroxisome. Hydroxymethylglutaryl-CoA lyase (EC 4.1.3.4), encoded by Hmgcl. MetaNetX MNXR100662.
- 2 Acetyl Coenzyme A -> Acetoacetyl Coenzyme A + CoA in the peroxisome. Acetyl-CoA:acetyl-CoA C-acetyltransferase (EC 2.3.1.9), encoded by Acat3 or Acat2. Rhea 21036, 21037; KEGG R00238; MetaNetX MNXR95194.
- H+ + CoA + Hydroxymethylglutaryl Coenzyme A <-> Acetyl Coenzyme A + Acetoacetyl Coenzyme A + H2O in the peroxisome. (S)-3-Hydroxy-3-methylglutaryl-CoA acetoacetyl-CoA-lyase (CoA-acetylating) Synthesis and degradation of ketone bodies / Valine, leucine and isoleucine degradation / Butanoate metabolism EC:2.3.3.10, encoded by Hmgcs1. MetaNetX MNXR100660.
- H+ + NADPH + 2 Farnesyl Diphosphate -> NADP+ + 2 Diphosphate + Squalene in the endoplasmic_reticulum. Squalene synthase (EC 2.5.1.21), encoded by Fdft1. Rhea 32295, 32296; KEGG R06223; MetaNetX MNXR104529.
- H+ + NADPH + Oxygen + Squalene -> NADP+ + H2O + Squalene 2,3-Epoxide in the endoplasmic_reticulum. Squalene epoxidase  endoplasmic reticular  NADP (EC 1.14.13.132, 1.14.14.17, 1.14.99.7), encoded by Sqle. KEGG R02874; MetaNetX MNXR104447.
- Squalene 2,3-Epoxide -> Lanosterol in the endoplasmic_reticulum. Lanosterol synthase (EC 5.4.99.7), encoded by Lss. Rhea 14621, 14622; KEGG R03199; MetaNetX MNXR101117.
- 2 H+ + 3 NADPH + 3 Oxygen + Lanosterol -> 4,4-Dimethyl-5Alpha-Cholesta-8,14,24-Trien-3Beta-Ol + 3 NADP+ + 4 H2O + Formate in the endoplasmic_reticulum. Cytochrome P450 lanosterol 14-alpha-demethylase, encoded by Cyp51. MetaNetX MNXR101115.
- H+ + 4,4-Dimethyl-5Alpha-Cholesta-8,14,24-Trien-3Beta-Ol + NADPH -> 14-Demethyllanosterol + NADP+ in the endoplasmic_reticulum. C-14 sterol reductase, encoded by Tm7sf2. MetaNetX MNXR96383.
- H+ + NADPH + Presqualene Diphosphate <-> NADP+ + Diphosphate + Squalene in the endoplasmic_reticulum. Presqualene Diphosphate:Farnesyl-Diphosphate Farnesyltransferase, encoded by Fdft1.
- 2 Farnesyl Diphosphate <-> Diphosphate + Presqualene Diphosphate in the endoplasmic_reticulum. Farnesyl-Diphosphate:Farnesyl-Diphosphate Farnesyltransferase, encoded by Fdft1.
- H+ + NADPH + 4,4-Dimethylcholesta-8(9),14-Dien-3Beta-Ol <-> NADP+ + 4,4-Dimethylcholesta-8(9)-En-3Beta-Ol in the cytoplasm. Delta14-Sterol Reductase, encoded by Tm7sf2.
- Oxygen + H+ + NADPH + 4,4-Dimethylcholesta-8(9)-En-3Beta-Ol -> H2O + NADP+ + 4'-Hydroxymethyl-4'-Methyl-5'-Cholesta-8-En-3'-Ol in the cytoplasm. Methylsterol Monooxygenase, encoded by Msmo1 or Faxdc2.
- Oxygen + H+ + NADPH + 4'-Hydroxymethyl-4'-Methyl-5'-Cholesta-8-En-3'-Ol -> 2 H2O + NADP+ + 4'-Formyl-4'-Methyl-5'-Cholesta-8-En-3'-Ol in the cytoplasm. Methylsterol Monooxygenase, encoded by Msmo1 or Faxdc2.
- Oxygen + H+ + NADPH + 4'-Formyl-4'-Methyl-5'-Cholesta-8-En-3'-Ol -> H2O + NADP+ + 4'-Carboxy-4'-Methyl-5'-Cholesta-8-En-3'-Ol in the cytoplasm. Methylsterol Monooxygenase, encoded by Msmo1 or Faxdc2.
- NADP+ + 4'-Carboxy-4'-Methyl-5'-Cholesta-8-En-3'-Ol -> H+ + NADPH + CO2 + 4'-Methyl-5'-Cholesta-8-En-3-One in the cytoplasm. 3Beta-Hydroxysteroid-4Alpha-Carboxylate 3-Dehydrogenase (Decarboxylating), encoded by Nsdhl.
- H+ + NADPH + 4'-Methyl-5'-Cholesta-8-En-3-One -> NADP+ + 4'-Methyl-Cholesta-8-Enol in the cytoplasm. 3Beta-Hydroxysteroid 3-Dehydrogenase, encoded by Hsd17b7.
- Oxygen + H+ + NADPH + 4'-Methyl-Cholesta-8-Enol -> H2O + NADP+ + 4Alpha-Hydroxymethyl-5Alpha-Cholesta-8-En-3Beta-Ol in the cytoplasm. Methylsterol Monooxygenase, encoded by Msmo1 or Faxdc2.

Subsystem: Cholesterol metabolism